A KEGG organism pathway
Organism: Leishmania orientalis (Eukaryotes > Protists > Euglenozoa > Kinetoplasts) (part 2 of 2)
Derived from the reference map by orthology, which does not show that the pathway is active here.

[Further reactions]
2-Phospho-D-glycerate <=> Phosphoenolpyruvate. 2-Phospho-D-glycerate <=> Phosphoenolpyruvate + H2O (R00658, EC 4.2.1.11). Catalysed by enolase 1/2/3: LSCM4_03065 (92359017), LSCM4_04943 (92360852), LSCM4_04944 (92360853), LSCM4_04945 (92360854), LSCM4_04946 (92360855), LSCM4_04947 (92360856), LSCM4_04948 (92360857), LSCM4_04982 (92360891), LSCM4_04983 (92360892).
2-Phospho-D-glycerate <=> 3-Phospho-D-glycerate (R01518, EC 5.4.2.12). Catalysed by 2,3-bisphosphoglycerate-independent phosphoglycerate mutase: LSCM4_00711 (92356720).
L-Proline <=> (S)-1-Pyrroline-5-carboxylate. L-Proline + NAD+ <=> (S)-1-Pyrroline-5-carboxylate + NADH + H+ (R01248, EC 1.5.1.2). Catalysed by pyrroline-5-carboxylate reductase: LSCM4_08002 (92363812).
L-Proline <=> (S)-1-Pyrroline-5-carboxylate. L-Proline + NADP+ <=> (S)-1-Pyrroline-5-carboxylate + NADPH + H+ (R01251, EC 1.5.1.2). Catalysed by pyrroline-5-carboxylate reductase: LSCM4_08002.
L-Proline <=> (S)-1-Pyrroline-5-carboxylate. L-Proline + Quinone <=> (S)-1-Pyrroline-5-carboxylate + Hydroquinone (R01253, EC 1.5.5.2). Catalysed by proline dehydrogenase: LSCM4_05148 (92361052).
ATP + Glycerol <=> ADP + sn-Glycerol 3-phosphate (R00847, EC 2.7.1.30). Catalysed by glycerol kinase: LSCM4_01495 (92357480).
ATP + Glycerone <=> ADP + Glycerone phosphate (R01011, EC 2.7.1.29). Catalysed by triose/dihydroxyacetone kinase / FAD-AMP lyase (cyclizing): LSCM4_06589 (92362440).
Links 1-Acylglycerol and Glycerol. 1-Acylglycerol + H2O <=> Glycerol + Fatty acid (R01351, EC 3.1.1.23). Catalysed by acylglycerol lipase: LSCM4_03201 (92359149).
Links D-Glyceraldehyde and D-Glycerate. D-Glyceraldehyde + NAD+ + H2O <=> D-Glycerate + NADH + H+ (R01752, EC 1.2.1.3). Catalysed by aldehyde dehydrogenase (NAD+): LSCM4_04464.
1,2-Diacyl-sn-glycerol <=> Phosphatidate. Phosphatidate + H2O <=> 1,2-Diacyl-sn-glycerol + Orthophosphate (R02239, EC 3.1.3.4). Catalysed by phospholipid phosphatase: LSCM4_07046 (92362885); phosphatidate phosphatase LPIN: LSCM4_07790 (92363601).
Phosphatidylserine <=> Phosphatidylethanolamine. Phosphatidylserine <=> Phosphatidylethanolamine + CO2 (R02055, EC 4.1.1.65). Catalysed by phosphatidylserine decarboxylase: LSCM4_01662 (92357644).
Phosphatidate <=> CDP-diacylglycerol. CTP + Phosphatidate <=> Diphosphate + CDP-diacylglycerol (R01799, EC 2.7.7.41). Catalysed by phosphatidate cytidylyltransferase: LSCM4_05149 (92361053).
1,2-Diacyl-sn-glycerol <=> Phosphatidate. ATP + 1,2-Diacyl-sn-glycerol <=> ADP + Phosphatidate (R02240, EC 2.7.1.107). Catalysed by diacylglycerol kinase (ATP): LSCM4_01741 (92357722).
Links 1,2-Diacyl-sn-glycerol and Triacylglycerol. Phospholipid + 1,2-Diacyl-sn-glycerol <=> Lysophospholipid + Triacylglycerol (R05333, EC 2.3.1.158). Catalysed by phospholipid:diacylglycerol acyltransferase: LSCM4_06798 (92362644).
Phosphatidylethanolamine <=> 1,2-Diacyl-sn-glycerol. Phosphatidylethanolamine + H2O <=> 1,2-Diacyl-sn-glycerol + Ethanolamine phosphate (R02052, EC 3.1.4.62). Catalysed by sphingomyelin synthase / ceramide phosphoethanolamine synthase / phosphatidylethanolamine phospholipase C: LSCM4_01700 (92357681).
Phosphatidylethanolamine <=> Phosphatidyl-N-methylethanolamine. S-Adenosyl-L-methionine + Phosphatidylethanolamine <=> S-Adenosyl-L-homocysteine + Phosphatidyl-N-methylethanolamine (R02056, EC 2.1.1.17). Catalysed by phosphatidylethanolamine/phosphatidyl-N-methylethanolamine N-methyltransferase: LSCM4_03336 (92359281); phosphatidylethanolamine N-methyltransferase: LSCM4_03429 (92359368).
Phosphatidyl-N-methylethanolamine <=> Phosphatidyl-N-dimethylethanolamine. S-Adenosyl-L-methionine + Phosphatidyl-N-methylethanolamine <=> S-Adenosyl-L-homocysteine + Phosphatidyl-N-dimethylethanolamine (R03424, EC 2.1.1.71). Catalysed by phosphatidylethanolamine/phosphatidyl-N-methylethanolamine N-methyltransferase: LSCM4_03336.
Phosphatidyl-N-dimethylethanolamine <=> Phosphatidylcholine. S-Adenosyl-L-methionine + Phosphatidyl-N-dimethylethanolamine <=> S-Adenosyl-L-homocysteine + Phosphatidylcholine (R01320, EC 2.1.1.71). Catalysed by phosphatidylethanolamine/phosphatidyl-N-methylethanolamine N-methyltransferase: LSCM4_03336.
Phosphatidylethanolamine <=> 1,2-Diacyl-sn-glycerol. CDP-ethanolamine + 1,2-Diacyl-sn-glycerol <=> CMP + Phosphatidylethanolamine (R02057, EC 2.7.8.1). Catalysed by ethanolaminephosphotransferase: LSCM4_00627 (92356638).
ADP <=> ATP. ATP + NDP <=> ADP + Nucleoside triphosphate (R00331, EC 2.7.4.6). Catalysed by nucleoside-diphosphate kinase: LSCM4_01025 (92357025), LSCM4_01588 (92357570), LSCM4_02981 (92358934), LSCM4_02982 (92358935).
L-Glutamate 5-semialdehyde <=> L-Glutamyl 5-phosphate. L-Glutamate 5-semialdehyde + Orthophosphate + NADP+ <=> L-Glutamyl 5-phosphate + NADPH + H+ (R03313, EC 1.2.1.41). Catalysed by glutamate-5-semialdehyde dehydrogenase: LSCM4_03008 (92358961).
L-Ornithine <=> Putrescine. L-Ornithine <=> Putrescine + CO2 (R00670, EC 4.1.1.17). Catalysed by ornithine decarboxylase: LSCM4_07622 (92363436).
S-Adenosylmethioninamine + Putrescine <=> Spermidine. S-Adenosylmethioninamine + Putrescine <=> 5'-Methylthioadenosine + Spermidine (R01920, EC 2.5.1.16). Catalysed by spermidine synthase: LSCM4_07515 (92363335).
sn-Glycerol 3-phosphate <=> Glycerone phosphate. sn-Glycerol 3-phosphate + NAD+ <=> Glycerone phosphate + NADH + H+ (R00842, EC 1.1.1.8). Catalysed by glycerol-3-phosphate dehydrogenase (NAD+): LSCM4_06596 (92362447).
sn-Glycerol 3-phosphate <=> Glycerone phosphate. sn-Glycerol 3-phosphate + FAD <=> Glycerone phosphate + FADH2 (R00848, EC 1.1.5.3). Catalysed by glycerol-3-phosphate dehydrogenase: LSCM4_03759 (92359689), LSCM4_06122 (92361981).
sn-Glycerol 3-phosphate <=> 1-Acyl-sn-glycerol 3-phosphate. sn-Glycerol 3-phosphate + Acyl-CoA <=> 1-Acyl-sn-glycerol 3-phosphate + CoA (R00851, EC 2.3.1.15). Catalysed by glycerol-3-phosphate O-acyltransferase / dihydroxyacetone phosphate acyltransferase: LSCM4_08205 (92364009).
D-Ribulose 5-phosphate <=> D-Xylulose 5-phosphate (R01529, EC 5.1.3.1). Catalysed by ribulose-phosphate 3-epimerase: LSCM4_01562 (92357544), LSCM4_02475 (92358438).
3-Methoxy-4-hydroxy-5-polyprenylbenzoate <=> 2-Polyprenyl-6-methoxyphenol. 3-Methoxy-4-hydroxy-5-polyprenylbenzoate <=> 2-Polyprenyl-6-methoxyphenol + CO2 (R08772, EC 4.1.1.130). Catalysed by 4-hydroxy-3-methoxy-5-polyprenylbenzoate decarboxylase: LSCM4_06836 (92362682).
2-Polyprenyl-6-methoxy-1,4-benzoquinone <=> 2-Polyprenyl-3-methyl-6-methoxy-1,4-benzoquinone. 2-Polyprenyl-6-methoxy-1,4-benzoquinone + S-Adenosyl-L-methionine <=> 2-Polyprenyl-3-methyl-6-methoxy-1,4-benzoquinone + S-Adenosyl-L-homocysteine (R08774). Catalysed by 2-methoxy-6-polyprenyl-1,4-benzoquinol methylase: LSCM4_00572.
2-Polyprenyl-3-methyl-6-methoxy-1,4-benzoquinone <=> 2-Polyprenyl-3-methyl-5-hydroxy-6-methoxy-1,4-benzoquinone. 2-Polyprenyl-3-methyl-6-methoxy-1,4-benzoquinone + NADH + Oxygen <=> 2-Polyprenyl-3-methyl-5-hydroxy-6-methoxy-1,4-benzoquinone + NAD+ + H2O (R13408, EC 1.14.13.253). Catalysed by 3-demethoxyubiquinone 3-hydroxylase (NADH): LSCM4_03680 (92359610).
D-Fructose 6-phosphate <=> D-Fructose 1,6-bisphosphate. ATP + D-Fructose 6-phosphate <=> ADP + D-Fructose 1,6-bisphosphate (R00756, EC 2.7.1.11). Catalysed by 6-phosphofructokinase 1: LSCM4_03695 (92359625).
D-Fructose 1,6-bisphosphate <=> Glycerone phosphate + D-Glyceraldehyde 3-phosphate (R01068, EC 4.1.2.13). Catalysed by fructose-bisphosphate aldolase, class I: LSCM4_00127 (92356151), LSCM4_00128 (92356152), LSCM4_00129 (92356153).
D-Glyceraldehyde 3-phosphate <=> Glycerone phosphate (R01015, EC 5.3.1.1). Catalysed by triosephosphate isomerase (TIM): LSCM4_05371 (92361248).
D-Glyceraldehyde 3-phosphate <=> 3-Phospho-D-glyceroyl phosphate. D-Glyceraldehyde 3-phosphate + Orthophosphate + NAD+ <=> 3-Phospho-D-glyceroyl phosphate + NADH + H+ (R01061, EC 1.2.1.12). Catalysed by glyceraldehyde 3-phosphate dehydrogenase (phosphorylating): LSCM4_00247 (92356270), LSCM4_01678 (92357659), LSCM4_02220 (92358188), LSCM4_02221 (92358189), LSCM4_02222 (92358190), LSCM4_02223 (92358191).
D-Glyceraldehyde 3-phosphate + D-Fructose 6-phosphate <=> D-Erythrose 4-phosphate + D-Xylulose 5-phosphate. D-Fructose 6-phosphate + D-Glyceraldehyde 3-phosphate <=> D-Erythrose 4-phosphate + D-Xylulose 5-phosphate (R01067, EC 2.2.1.1). Catalysed by transketolase: LSCM4_05501 (92361374).
D-Glyceraldehyde 3-phosphate + Sedoheptulose 7-phosphate <=> D-Xylulose 5-phosphate + D-Ribose 5-phosphate. Sedoheptulose 7-phosphate + D-Glyceraldehyde 3-phosphate <=> D-Ribose 5-phosphate + D-Xylulose 5-phosphate (R01641, EC 2.2.1.1). Catalysed by transketolase: LSCM4_05501.
D-Ribose 5-phosphate <=> 5-Phospho-alpha-D-ribose 1-diphosphate. ATP + D-Ribose 5-phosphate <=> AMP + 5-Phospho-alpha-D-ribose 1-diphosphate (R01049, EC 2.7.6.1). Catalysed by ribose-phosphate pyrophosphokinase: LSCM4_00576 (92356588), LSCM4_02516 (92358478), LSCM4_07388 (92363214), LSCM4_07426 (92363250).
D-Ribose 5-phosphate <=> D-Ribulose 5-phosphate (R01056, EC 5.3.1.6). Catalysed by ribose 5-phosphate isomerase B: LSCM4_03953 (92359879).
D-Glyceraldehyde 3-phosphate + Sedoheptulose 7-phosphate <=> D-Erythrose 4-phosphate + D-Fructose 6-phosphate. Sedoheptulose 7-phosphate + D-Glyceraldehyde 3-phosphate <=> D-Erythrose 4-phosphate + D-Fructose 6-phosphate (R08575, EC 2.2.1.2). Catalysed by transaldolase: LSCM4_05611 (92361481).
D-Fructose 6-phosphate <=> D-Fructose 1,6-bisphosphate. D-Fructose 1,6-bisphosphate + H2O <=> D-Fructose 6-phosphate + Orthophosphate (R00762, EC 3.1.3.11). Catalysed by fructose-1,6-bisphosphatase I: LSCM4_07575 (92363393).
2-Oxoadipate <=> Glutaryl-CoA. 2-Oxoadipate + CoA + NAD+ <=> Glutaryl-CoA + CO2 + NADH + H+ (R01933, EC 1.2.1.-). Catalysed by dihydrolipoyl dehydrogenase: LSCM4_03026, LSCM4_03372, LSCM4_03629; 2-oxoglutarate dehydrogenase E2 component (dihydrolipoamide succinyltransferase): LSCM4_04008.
S-Adenosyl-L-methionine <=> S-Adenosylmethioninamine. S-Adenosyl-L-methionine + H+ <=> S-Adenosylmethioninamine + CO2 (R00178, EC 4.1.1.50). Catalysed by S-adenosylmethionine decarboxylase: LSCM4_02238 (92358206).
L-Arginine <=> Urea + L-Ornithine. L-Arginine + H2O <=> L-Ornithine + Urea (R00551, EC 3.5.3.1). Catalysed by arginase: LSCM4_01321 (92357310).
Propanoyl-CoA <=> (S)-Methylmalonyl-CoA. ATP + Propanoyl-CoA + HCO3- <=> ADP + Orthophosphate + (S)-Methylmalonyl-CoA (R01859, EC 6.4.1.3). Catalysed by propionyl-CoA carboxylase alpha subunit: LSCM4_08302 (92364105); propionyl-CoA carboxylase beta subunit: LSCM4_03786 (92359716).
Isocitrate <=> Oxalosuccinate. Isocitrate + NADP+ <=> Oxalosuccinate + NADPH + H+ (R01899, EC 1.1.1.42). Catalysed by isocitrate dehydrogenase: LSCM4_02582 (92358543), LSCM4_06576 (92362427).
Oxalosuccinate <=> 2-Oxoglutarate. Oxalosuccinate <=> 2-Oxoglutarate + CO2 (R00268, EC 1.1.1.42). Catalysed by isocitrate dehydrogenase: LSCM4_02582, LSCM4_06576.
(S)-Malate <=> Fumarate. (S)-Malate <=> Fumarate + H2O (R01082, EC 4.2.1.2). Catalysed by fumarate hydratase, class I: LSCM4_05315 (92361196).
D-Glucose 1-phosphate <=> alpha-D-Glucose 6-phosphate (R00959, EC 5.4.2.2). Catalysed by phosphoglucomutase: LSCM4_01106 (92357105), LSCM4_05780 (92361644).
alpha-D-Glucose 6-phosphate <=> beta-D-Glucose 6-phosphate (R02739, EC 5.1.3.15). Catalysed by glucose-6-phosphate 1-epimerase: LSCM4_01065 (92357064).
beta-D-Glucose 6-phosphate <=> D-Glucono-1,5-lactone 6-phosphate. beta-D-Glucose 6-phosphate + NADP+ <=> D-Glucono-1,5-lactone 6-phosphate + NADPH + H+ (R02736, EC 1.1.1.363, 1.1.1.49). Catalysed by glucose-6-phosphate 1-dehydrogenase: LSCM4_00765 (92356773).
D-Glucono-1,5-lactone 6-phosphate <=> 6-Phospho-D-gluconate. D-Glucono-1,5-lactone 6-phosphate + H2O <=> 6-Phospho-D-gluconate (R02035, EC 3.1.1.31). Catalysed by 6-phosphogluconolactonase: LSCM4_05281 (92361163).
6-Phospho-D-gluconate <=> D-Ribulose 5-phosphate. 6-Phospho-D-gluconate + NADP+ <=> D-Ribulose 5-phosphate + CO2 + NADPH + H+ (R01528, EC 1.1.1.44). Catalysed by 6-phosphogluconate dehydrogenase: LSCM4_01525 (92357508).
6-Phospho-D-gluconate <=> D-Ribulose 5-phosphate. 6-Phospho-D-gluconate + NAD+ <=> D-Ribulose 5-phosphate + CO2 + NADH + H+ (R10221, EC 1.1.1.343). Catalysed by 6-phosphogluconate dehydrogenase: LSCM4_01525.
beta-D-Glucose 6-phosphate <=> D-Glucono-1,5-lactone 6-phosphate. beta-D-Glucose 6-phosphate + NAD+ <=> D-Glucono-1,5-lactone 6-phosphate + NADH + H+ (R10907, EC 1.1.1.363). Catalysed by glucose-6-phosphate 1-dehydrogenase: LSCM4_00765.
D-Glucose 1-phosphate <=> D-Glucose 6-phosphate (R08639, EC 5.4.2.2). Catalysed by phosphoglucomutase: LSCM4_01106, LSCM4_05780.
D-Glucose 6-phosphate <=> D-Glucose. ATP + D-Glucose <=> ADP + D-Glucose 6-phosphate (R00299, EC 2.7.1.1, 2.7.1.2). Catalysed by hexokinase: LSCM4_05734 (92361600), LSCM4_05736 (92361601); glucokinase: LSCM4_00242 (92356265), LSCM4_00243 (92356266).
D-Gluconic acid <=> 6-Phospho-D-gluconate. ATP + D-Gluconic acid <=> ADP + 6-Phospho-D-gluconate (R01737, EC 2.7.1.12). Catalysed by gluconokinase: LSCM4_03854 (92359782).
D-Glucose 6-phosphate <=> 1D-myo-Inositol 3-phosphate (R07324, EC 5.5.1.4). Catalysed by myo-inositol-1-phosphate synthase: LSCM4_04968 (92360877).
1D-myo-Inositol 3-phosphate <=> myo-Inositol. 1D-myo-Inositol 3-phosphate + H2O <=> myo-Inositol + Orthophosphate (R01187, EC 3.1.3.25). Catalysed by myo-inositol-1(or 4)-monophosphatase: LSCM4_06989 (92362830).
Succinate <=> Succinyl-CoA. GTP + Succinate + CoA <=> GDP + Orthophosphate + Succinyl-CoA (R00432, EC 6.2.1.4). Catalysed by succinyl-CoA synthetase alpha subunit: LSCM4_04572 (92360489), LSCM4_04573 (92360490); succinyl-CoA synthetase beta subunit: LSCM4_00315 (92356335).
Succinate <=> Succinyl-CoA. ITP + Succinate + CoA <=> IDP + Orthophosphate + Succinyl-CoA (R00727, EC 6.2.1.4). Catalysed by succinyl-CoA synthetase alpha subunit: LSCM4_04572, LSCM4_04573; succinyl-CoA synthetase beta subunit: LSCM4_00315.
Succinate <=> Fumarate. Quinone + Succinate <=> Hydroquinone + Fumarate (R02164, EC 1.3.5.1). Catalysed by succinate dehydrogenase (ubiquinone) flavoprotein subunit: LSCM4_05457 (92361331).
L-Threonine <=> Glycine. L-Threonine <=> Glycine + Acetaldehyde (R00751, EC 4.1.2.48). Catalysed by threonine aldolase: LSCM4_08347 (92364150).
L-Threonine <=> 2-Oxobutanoate. L-Threonine <=> 2-Oxobutanoate + Ammonia (R00996, EC 4.3.1.19). Catalysed by threonine dehydratase: LSCM4_07432.
Fe-coproporphyrin III <=> Coproporphyrin III. Fe-coproporphyrin III + 2 H+ <=> Coproporphyrin III + Fe2+ (R11329, EC 4.99.1.9). Catalysed by protoporphyrin/coproporphyrin ferrochelatase: LSCM4_06999.
Aminofructose 6-phosphate <=> Iminoerythrose 4-phosphate. Aminofructose 6-phosphate + D-Ribose 5-phosphate <=> Iminoerythrose 4-phosphate + Sedoheptulose 7-phosphate (R06590, EC 2.2.1.1). Catalysed by transketolase: LSCM4_05501.
AMP <=> ADP. ATP + AMP <=> 2 ADP (R00127, EC 2.7.4.3). Catalysed by adenylate kinase: LSCM4_00137 (92356160), LSCM4_00770 (92356778), LSCM4_00771 (92356779), LSCM4_04598 (92360515), LSCM4_05857 (92361721), LSCM4_07555 (92363373); adenylate kinase: LSCM4_02107 (92358077).
AMP <=> IMP. AMP + H2O <=> IMP + Ammonia (R00181, EC 3.5.4.6). Catalysed by AMP deaminase: LSCM4_01682 (92357663), LSCM4_02941 (92358895).
IMP <=> Xanthosine 5'-phosphate. IMP + NAD+ + H2O <=> Xanthosine 5'-phosphate + NADH + H+ (R01130, EC 1.1.1.205). Catalysed by IMP dehydrogenase: LSCM4_06534 (92362385).
Xanthosine 5'-phosphate <=> Xanthine. Xanthosine 5'-phosphate + Diphosphate <=> Xanthine + 5-Phospho-alpha-D-ribose 1-diphosphate (R02142, EC 2.4.2.8). Catalysed by hypoxanthine phosphoribosyltransferase: LSCM4_05809 (92361673).
Xanthosine <=> Xanthine. Xanthosine + H2O <=> Xanthine + D-Ribose (R02143, EC 3.2.2.1). Catalysed by purine nucleosidase: LSCM4_03724 (92359654).
L-Asparagine <=> L-Aspartate. ATP + L-Aspartate + Ammonia <=> AMP + Diphosphate + L-Asparagine (R00483, EC 6.3.1.1). Catalysed by aspartate--ammonia ligase: LSCM4_05065 (92360973).
L-Asparagine <=> L-Aspartate. L-Asparagine + H2O <=> L-Aspartate + Ammonia (R00485, EC 3.5.1.1). Catalysed by L-asparaginase: LSCM4_00477 (92356489), LSCM4_07210 (92363047).
N-Acetylornithine <=> L-Ornithine. N-Acetylornithine + H2O <=> Acetate + L-Ornithine (R00669, EC 3.5.1.16). Catalysed by acetylornithine deacetylase: LSCM4_03280 (92359227), LSCM4_06283 (92362141).
Ethanol <=> Acetaldehyde. Ethanol + NADP+ <=> Acetaldehyde + NADPH + H+ (R00746, EC 1.1.1.2). Catalysed by alcohol dehydrogenase (NADP+): LSCM4_04651 (92360567).
L-Leucine <=> 4-Methyl-2-oxopentanoate. L-Leucine + 2-Oxoglutarate <=> 4-Methyl-2-oxopentanoate + L-Glutamate (R01090, EC 2.6.1.42). Catalysed by branched-chain amino acid aminotransferase: LSCM4_04283.
Butanoyl-CoA <=> Crotonoyl-CoA. Butanoyl-CoA + FAD <=> FADH2 + Crotonoyl-CoA (R01175, EC 1.3.8.7). Catalysed by acyl-CoA dehydrogenase: LSCM4_07795 (92363606); short-chain 2-methylacyl-CoA dehydrogenase: LSCM4_01456 (92357443).
alpha-D-Glucose <=> beta-D-Glucose (R01602, EC 5.1.3.3). Catalysed by aldose 1-epimerase: LSCM4_01271 (92357262), LSCM4_01272 (92357263), LSCM4_04657 (92360573).
beta-D-Glucose <=> beta-D-Glucose 6-phosphate. ATP + beta-D-Glucose <=> ADP + beta-D-Glucose 6-phosphate (R01600, EC 2.7.1.1, 2.7.1.2). Catalysed by hexokinase: LSCM4_05734, LSCM4_05736; glucokinase: LSCM4_00242, LSCM4_00243.
alpha-D-Glucose <=> alpha-D-Glucose 6-phosphate. ATP + alpha-D-Glucose <=> ADP + alpha-D-Glucose 6-phosphate (R01786, EC 2.7.1.1, 2.7.1.2). Catalysed by hexokinase: LSCM4_05734, LSCM4_05736; glucokinase: LSCM4_00242, LSCM4_00243.
(S)-3-Hydroxybutanoyl-CoA <=> Acetoacetyl-CoA. (S)-3-Hydroxybutanoyl-CoA + NAD+ <=> Acetoacetyl-CoA + NADH + H+ (R01975, EC 1.1.1.35). Catalysed by 3-hydroxyacyl-CoA dehydrogenase: LSCM4_00115 (92356139).
Long-chain acyl-CoA <=> Long-chain alcohol. Long-chain acyl-CoA + 2 NADPH + 2 H+ <=> Long-chain alcohol + 2 NADP+ + CoA (R10104, EC 1.2.1.84). Catalysed by alcohol-forming fatty acyl-CoA reductase: LSCM4_05458 (92361332).
(S)-3-Hydroxybutanoyl-CoA <=> Crotonoyl-CoA. (S)-3-Hydroxybutanoyl-CoA <=> Crotonoyl-CoA + H2O (R03026, EC 4.2.1.17). Catalysed by enoyl-CoA hydratase: LSCM4_03676 (92359606).
(S)-2-Methylbutanoyl-CoA <=> 2-Methylbut-2-enoyl-CoA. (S)-2-Methylbutanoyl-CoA + Acceptor <=> 2-Methylbut-2-enoyl-CoA + Reduced acceptor (R03172, EC 1.3.8.5, 1.3.8.7). Catalysed by acyl-CoA dehydrogenase: LSCM4_07795; short-chain 2-methylacyl-CoA dehydrogenase: LSCM4_01456.
Links (S)-2-Methylbutanoyl-CoA and CoA. (S)-2-Methylbutanoyl-CoA + Enzyme N6-(dihydrolipoyl)lysine <=> CoA + [Dihydrolipoyllysine-residue (2-methylpropanoyl)transferase] S-(2-methylbutanoyl)dihydrolipoyllysine (R03174, EC 2.3.1.168). Catalysed by 2-oxoisovalerate dehydrogenase E2 component (dihydrolipoyl transacylase): LSCM4_08022 (92363832).
1-(5'-Phosphoribosyl)-5-amino-4-(N-succinocarboxamide)-imidazole <=> 1-(5'-Phosphoribosyl)-5-amino-4-imidazolecarboxamide. 1-(5'-Phosphoribosyl)-5-amino-4-(N-succinocarboxamide)-imidazole <=> Fumarate + 1-(5'-Phosphoribosyl)-5-amino-4-imidazolecarboxamide (R04559, EC 4.3.2.2). Catalysed by adenylosuccinate lyase: LSCM4_07502 (92363323).
(2S,3S)-3-Hydroxy-2-methylbutanoyl-CoA <=> 2-Methylacetoacetyl-CoA. (2S,3S)-3-Hydroxy-2-methylbutanoyl-CoA + NAD+ <=> 2-Methylacetoacetyl-CoA + NADH + H+ (R04203, EC 1.1.1.35). Catalysed by 3-hydroxyacyl-CoA dehydrogenase: LSCM4_00115.
(2S,3S)-3-Hydroxy-2-methylbutanoyl-CoA <=> 2-Methylbut-2-enoyl-CoA. (2S,3S)-3-Hydroxy-2-methylbutanoyl-CoA <=> 2-Methylbut-2-enoyl-CoA + H2O (R04204, EC 4.2.1.17). Catalysed by enoyl-CoA hydratase: LSCM4_03676.
Lathosterol <=> 7-Dehydrocholesterol. Lathosterol + 2 Ferrocytochrome b5 + Oxygen + 2 H+ <=> 7-Dehydrocholesterol + 2 Ferricytochrome b5 + 2 H2O (R07215, EC 1.14.19.20). Catalysed by Delta7-sterol 5-desaturase: LSCM4_04781.
Very-long-chain (3R)-3-hydroxyacyl-CoA <=> Very-long-chain 3-oxoacyl-CoA. Very-long-chain (3R)-3-hydroxyacyl-CoA + NADP+ <=> Very-long-chain 3-oxoacyl-CoA + NADPH + H+ (R10826, EC 1.1.1.330). Catalysed by 17beta-estradiol 17-dehydrogenase / very-long-chain 3-oxoacyl-CoA reductase: LSCM4_00758 (92356766).
Very-long-chain (3R)-3-hydroxyacyl-CoA <=> Very-long-chain trans-2,3-dehydroacyl-CoA. Very-long-chain (3R)-3-hydroxyacyl-CoA <=> Very-long-chain trans-2,3-dehydroacyl-CoA + H2O (R10827, EC 4.2.1.134). Catalysed by very-long-chain (3R)-3-hydroxyacyl-CoA dehydratase: LSCM4_08032 (92363842).
Very-long-chain trans-2,3-dehydroacyl-CoA <=> Very-long-chain acyl-CoA. Very-long-chain acyl-CoA + NADP+ <=> Very-long-chain trans-2,3-dehydroacyl-CoA + NADPH + H+ (R10828, EC 1.3.1.93). Catalysed by very-long-chain enoyl-CoA reductase: LSCM4_04535 (92360453).
UDP-glucose <=> D-Glucose 1-phosphate. UTP + D-Glucose 1-phosphate <=> Diphosphate + UDP-glucose (R00289, EC 2.7.7.64, 2.7.7.9). Catalysed by UTP--glucose-1-phosphate uridylyltransferase: LSCM4_07101 (92362939); UDP-sugar pyrophosphorylase: LSCM4_06964 (92362805).
D-Fructose <=> D-Fructose 6-phosphate. ATP + D-Fructose <=> ADP + D-Fructose 6-phosphate (R00760, EC 2.7.1.1). Catalysed by hexokinase: LSCM4_05734, LSCM4_05736.
Sucrose <=> D-Fructose. Sucrose + H2O <=> D-Fructose + D-Glucose (R00801, EC 3.2.1.26). Catalysed by beta-fructofuranosidase: LSCM4_04318 (92360239), LSCM4_04719 (92360634), LSCM4_04720 (92360635).
(S)-3-Methyl-2-oxopentanoic acid + Enzyme N6-(lipoyl)lysine <=> [Dihydrolipoyllysine-residue (2-methylpropanoyl)transferase] S-(2-methylbutanoyl)dihydrolipoyllysine + CO2 (R04225, EC 1.2.4.4). Catalysed by 2-oxoisovalerate dehydrogenase E1 component subunit alpha: LSCM4_05876 (92361740); 2-oxoisovalerate dehydrogenase E1 component subunit beta: LSCM4_01183 (92357179).
Episterol + 2 Ferrocytochrome b5 + Oxygen + 2 H+ <=> 5,7,24(28)-Ergostatrienol + 2 Ferricytochrome b5 + 2 H2O (R07505). Catalysed by Delta7-sterol 5-desaturase: LSCM4_04781.
Enzyme N6-(dihydrolipoyl)lysine + NAD+ <=> Enzyme N6-(lipoyl)lysine + NADH + H+ (R07618, EC 1.8.1.4). Catalysed by dihydrolipoyl dehydrogenase: LSCM4_03026, LSCM4_03372, LSCM4_03629.

[Other genes on the map]
LSCM4_06041 (92361901): pyruvate, orthophosphate dikinase [K01006; EC 2.7.9.1]

The pathway described above: Biosynthesis of secondary metabolites - Leishmania orientalis
KEGG pathway loi01110

[Modules complete in this genome]
Cysteine biosynthesis, serine => cysteine (M00021)
